2-Acyl-sn-glycero-3-phosphoglycerol (N-C14:1) metabolism (SMP0693995)

Organism: Thermodesulfovibrio yellowstonii
Category: Metabolite Pathway / Metabolic
Propagated by homology from SMP0653534

Description
The metabolism of 1-Acyl-sn-glycero-3-phosphoethanolamine compounds represents a tightly coordinated sequence of biosynthetic and degradative processes that connect lipid metabolism with central carbon pathways such as glycolysis. The pathway typically begins with the formation of glycerol 3-phosphate, generated through the NADPH-dependent reduction of dihydroxyacetone phosphate (DHAP) by glycerol-3-phosphate dehydrogenase, linking the lipid pathway to glycolytic intermediates. This glycerol 3-phosphate then serves as a foundational scaffold for phospholipid biosynthesis. In the first acylation step, glycerol-3-phosphate acyltransferase transfers an acyl group from a corresponding acyl-CoA (such as lauroyl-, myristoyl-, or palmitoyl-CoA) to the sn-1 position, producing a lysophosphatidic acid (LysoPA) species. A second acyl chain, typically unsaturated, is added at the sn-2 position by 1-acylglycerol-3-phosphate O-acyltransferase, forming a fully acylated phosphatidic acid (PA). This PA is then activated by CDP-diglyceride synthetase using cytidine triphosphate (CTP) to yield CDP-diacylglycerol (CDP-DG), a key intermediate in the biosynthesis of phospholipids. Through the action of phosphatidylserine synthase, L-serine is incorporated to form phosphatidylserine (PS), which is subsequently decarboxylated by phosphatidylserine decarboxylase to produce phosphatidylethanolamine (PE). This PE can then undergo N-acylation of its ethanolamine headgroup, catalyzed by phospholipase A1, which transfers an additional acyl group (often saturated) from an acyl-CoA to form 1-Acyl-sn-glycero-3-phosphoethanolamine (N-acyl-PE). At this point, the N-acyl-PE molecule may function as a membrane-associated signaling or structural lipid. However, it can also be routed back into central metabolism. Glycerophosphoryl diester phosphodiesterase hydrolyzes the compound to yield 1-acyl-sn-glycerol 3-phosphate, ethanolamine, and a proton. The liberated ethanolamine is further catabolized by ethanolamine ammonia-lyase, which converts it into acetaldehyde and ammonia. Acetaldehyde is then oxidized by acetaldehyde dehydrogenase in the presence of NAD⁺ and Coenzyme A to form acetyl-CoA, a core metabolic intermediate that feeds directly into the TCA cycle or glycolysis via the acetyl-CoA.